Cardiolipin Biosynthesis CL(a-13:0/i-14:0/i-21:0/a-21:0) (SMP0046172, PW047078)

Organism: Homo sapiens
Category: Disease

Steps
1. NADH + Dihydroxyacetone phosphate + Hydrogen Ion => NAD + Glycerol 3-phosphate; enzyme: Glycerol-3-phosphate dehydrogenase [NAD(+)], cytoplasmic (GPD1)
2. Anteisotridecanoyl-CoA + Glycerol 3-phosphate => Coenzyme A + LPA(a-13:0/0:0); enzyme: Glycerol-3-phosphate acyltransferase 1, mitochondrial (GPAM)
3. LPA(a-13:0/0:0) + Isotetradecanoyl-CoA => Coenzyme A + PA(a-13:0/i-14:0); enzyme: 1-acyl-sn-glycerol-3-phosphate acyltransferase epsilon (AGPAT5)
4. Cytidine triphosphate + PA(a-13:0/i-14:0) => CDP-DG(a-13:0/i-14:0) + Pyrophosphate; enzyme: Phosphatidate cytidylyltransferase 2 (CDS2); EC 2.7.7.41
5. CDP-DG(a-13:0/i-14:0) + Glycerol 3-phosphate => Cytidine monophosphate + PGP(a-13:0/i-14:0); enzyme: CDP-diacylglycerol--glycerol-3-phosphate 3-phosphatidyltransferase, mitochondrial (PGS1); EC 2.7.8.5
6. Water + PGP(a-13:0/i-14:0) => PG(a-13:0/i-14:0) + Phosphate; enzyme: Phosphatidylglycerophosphatase and protein-tyrosine phosphatase 1 (PTPMT1)
7. CDP-DG(i-21:0/a-21:0) + PG(a-13:0/i-14:0) => Cytidine monophosphate + CL(a-13:0/i-14:0/i-21:0/a-21:0); enzyme: Cardiolipin synthase (CRLS1)

Linked pathways
Glycolysis via Dihydroxyacetone phosphate

Proteins
Phosphatidate cytidylyltransferase 2 (CDS2, O95674); Cardiolipin synthase (CRLS1, Q9UJA2); CDP-diacylglycerol--glycerol-3-phosphate 3-phosphatidyltransferase, mitochondrial (PGS1, Q32NB8); Glycerol-3-phosphate acyltransferase 1, mitochondrial (GPAM, Q9HCL2); Glycerol-3-phosphate dehydrogenase [NAD(+)], cytoplasmic (GPD1, P21695); Phosphatidylglycerophosphatase and protein-tyrosine phosphatase 1 (PTPMT1, Q8WUK0); 1-acyl-sn-glycerol-3-phosphate acyltransferase epsilon (AGPAT5, Q9NUQ2)

Metabolites
Anteisotridecanoyl-CoA; CDP-DG(a-13:0/i-14:0); CDP-DG(i-21:0/a-21:0); CL(a-13:0/i-14:0/i-21:0/a-21:0); Coenzyme A; Cytidine monophosphate; Cytidine triphosphate; Dihydroxyacetone phosphate; Glycerol 3-phosphate; Hydrogen Ion; Isotetradecanoyl-CoA; LPA(a-13:0/0:0); NAD; NADH; PA(a-13:0/i-14:0); PG(a-13:0/i-14:0); PGP(a-13:0/i-14:0); Phosphate; Pyrophosphate; Water

Summary
Cardiolipin (CL) is an important component of the inner mitochondrial membrane where it constitutes about 20% of the total lipid composition. It is essential for the optimal function of numerous enzymes that are involved in mitochondrial energy metabolism. (Wikipedia) Cardiolipin biosynthesis occurs mainly in the mitochondria, but there also exists an alternative synthesis route for CDP-diacylglycerol that takes place in the endoplasmic reticulum. This second route may supplement this pathway. All membrane-localized enzymes are coloured dark green in the image. First, dihydroxyacetone phosphate (or glycerone phosphate) from glycolysis is used by the cytosolic enzyme glycerol-3-phosphate dehydrogenase [NAD(+)] to synthesize sn-glycerol 3-phosphate. Second, the mitochondrial outer membrane enzyme glycerol-3-phosphate acyltransferase esterifies an acyl-group to the sn-1 position of sn-glycerol 3-phosphate to form 1-acyl-sn-glycerol 3-phosphate (lysophosphatidic acid or LPA). Third, the enzyme 1-acyl-sn-glycerol-3-phosphate acyltransferase converts LPA into phosphatidic acid (PA or 1,2-diacyl-sn-glycerol 3-phosphate) by esterifying an acyl-group to the sn-2 position of the glycerol backbone. PA is then transferred to the inner mitochondrial membrane to continue cardiolipin synthesis. Fourth, magnesium-dependent phosphatidate cytidylyltransferase catalyzes the conversion of PA into CDP-diacylglycerol. Fifth, CDP-diacylglycerol--glycerol-3-phosphate 3-phosphatidyltransferase synthesizes phosphatidylglycerophosphate (PGP). Sixth, phosphatidylglycerophosphatase and protein-tyrosine phosphatase dephosphorylates PGP to form phosphatidylglycerol (PG). Last, cardiolipin synthase catalyzes the synthesis of cardiolipin by transferring a phosphatidyl group from a second CDP-diacylglycerol to PG. It requires a divalent metal cation cofactor. Newly synthesized cardiolipins undergo remodeling, a process carried out by the enzyme tafazzin. A mutated tafazzin gene disrupts this post-synthetic remodeling and causes Barth syndrome (BTHS), an X-linked human disease (PMID: 16973164). BTHS patients seem to lack acyl specificity and consequently, many potential cardiolipin species can exist (PMID: 16226238).

References
PMID 16678169, PMID 21173190, PMID 22409430, PMID 18238778, PMID 16460752, PMID 24549054, PMID 7772607, PMID 14702039, PMID 17974005